Path2Models BMID000000142032: Aminoacyl-tRNA biosynthesis
Organism: Rhodobacter sphaeroides (strain ATCC 17025 / ATH 2.4.3)
25 reactions and 51 genes.
The model assigns no subsystems; reactions are grouped by the KEGG pathway of their KEGG reaction, so a group may be only a fragment of its pathway. Arrows are two-way because the pipeline did not curate directions.

1. 10-Formyltetrahydrofolate:L-methionyl-tRNA N-formyltransferase (MNXR55425_i), EC 2.1.2.9
   (6S)-5,6,7,8-tetrahydrofolate + N-formylmethionyl-tRNA(fMet) <-> 10-formyltetrahydrofolate(2-) + Met-tRNA(Met)  (intracellular)
   Genes: Rsph17025_0151

2. L-Methionine:tRNAMet ligase (AMP-forming) (MNXR48613_i), EC 6.1.1.10
   H(+) + diphosphate(3-) + AMP + Met-tRNA(Met) <-> ATP + L-methionine zwitterion + tRNA(Met)  (intracellular)
   Genes: Rsph17025_2349 or MetaCyc_GHE1_3676_MONOMER

3. L-Cysteine:tRNA(Cys) ligase (AMP-forming) (MNXR55176_i), EC 6.1.1.16
   H(+) + ATP + L-cysteine zwitterion + tRNA(Cys) <-> diphosphate(3-) + AMP + L-cysteinyl-tRNA(Cys)  (intracellular)
   Genes: Rsph17025_2071 or Rsph17025_4079 or MetaCyc_GHE1_3398_MONOMER

4. L-glutamate:tRNA(Glu) ligase (AMP-forming) (MNXR48752_i), EC 6.1.1.17, 6.1.1.24
   ATP + L-glutamate + tRNA(Glu) <-> diphosphate(3-) + AMP + L-glutamyl-tRNA(Glu)  (intracellular)
   Genes: Rsph17025_0382 or Rsph17025_3092 or MetaCyc_GHE1_4418_MONOMER or MetaCyc_GHE1_1711_MONOMER or MetaCyc_GHE1_2492_MONOMER

5. Glu-tRNA(Gln):L-glutamine amido-ligase(ADP-forming) (MNXR59559_i), EC 6.3.5.7
   H2O + ATP + L-glutamine zwitterion + L-glutamyl-tRNA(Glu) <-> 2 H(+) + ADP + L-glutamate + Gln-tRNA(Gln) + phosphate  (intracellular)
   Genes: Rsph17025_2226 or Rsph17025_2227 or Rsph17025_2898 or Rsph17025_3085

6. L-Glutamine:tRNA(Gln) ligase (AMP-forming) (MNXR35885_i), EC 6.1.1.18
   H(+) + diphosphate(3-) + AMP + Gln-tRNA(Gln) <-> ATP + L-glutamine zwitterion + tRNA(Gln)  (intracellular)

7. Asp-tRNA(Asn):L-glutamine amido-ligase (ADP-forming) (MNXR36000_i), EC 6.3.5.6
   H2O + ATP + L-glutamine zwitterion + L-aspartyl-tRNA(Asn) <-> 2 H(+) + ADP + L-glutamate + Asn-tRNA(Asn) + phosphate  (intracellular)
   Genes: Rsph17025_2226 or Rsph17025_2227 or Rsph17025_2898 or Rsph17025_3085

8. L-Asparagine:tRNA(Asn) ligase (AMP-forming) (MNXR48605_i), EC 6.1.1.22
   H(+) + diphosphate(3-) + AMP + Asn-tRNA(Asn) <-> L-asparagine zwitterion + ATP + tRNA(Asn)  (intracellular)

9. L-Isoleucine:tRNA(Ile) ligase (AMP-forming) (MNXR48610_i), EC 6.1.1.5
   H(+) + diphosphate(3-) + AMP + L-isoleucyl-tRNA(Ile) <-> L-isoleucine zwitterion + ATP + tRNA(Ile)  (intracellular)
   Genes: Rsph17025_0499 or MetaCyc_GHE1_1828_MONOMER

10. L-Histidine:tRNA(His) ligase (AMP-forming) (MNXR48609_i), EC 6.1.1.21
   H(+) + diphosphate(3-) + AMP + L-histidyl-tRNA(His) <-> L-histidine zwitterion + ATP + tRNA(His)  (intracellular)
   Genes: Rsph17025_3951 or MetaCyc_GHE1_1265_MONOMER

11. L-Phenylalanine:tRNA(Ala) ligase (AMP-forming) (MNXR48614_i), EC 6.1.1.20
   H(+) + diphosphate(3-) + AMP + L-phenylalanyl-tRNA(Phe) <-> ATP + tRNA(Phe) + L-phenylalanine  (intracellular)
   Genes: Rsph17025_2489 or Rsph17025_2491 or MetaCyc_GHE1_3816_MONOMER or MetaCyc_GHE1_3818_MONOMER

12. L-Arginine:tRNA(Arg) ligase (AMP-forming) (MNXR48603_i), EC 6.1.1.19
   2 H(+) + diphosphate(3-) + AMP + Arg-tRNA(Arg) <-> ATP + L-argininium(1+) + tRNA(Arg)  (intracellular)
   Genes: Rsph17025_0902 or MetaCyc_GHE1_2230_MONOMER

13. glycine:tRNA(Gly) ligase (AMP-forming) (MNXR48608_i), EC 6.1.1.14
   H(+) + diphosphate(3-) + AMP + glycyl-tRNA(Gly) <-> glycine + ATP + tRNA(Gly)  (intracellular)
   Genes: Rsph17025_0642 or Rsph17025_0644 or MetaCyc_GHE1_1971_MONOMER or MetaCyc_GHE1_1973_MONOMER

14. L-Aspartate:tRNA(Asp) ligase (AMP-forming) (MNXR55086_i), EC 6.1.1.12, 6.1.1.23
   ATP + L-aspartate(1-) + tRNA(Asp) <-> diphosphate(3-) + AMP + L-aspartyl-tRNA(Asn)  (intracellular)
   Genes: Rsph17025_0365 or MetaCyc_GHE1_1694_MONOMER

15. L-Serine:tRNA(Ser) ligase (AMP-forming) (MNXR48615_i), EC 6.1.1.11
   H(+) + diphosphate(3-) + AMP + L-seryl-tRNA(Ser) <-> ATP + L-serine + tRNA(Ser)  (intracellular)
   Genes: Rsph17025_0453 or MetaCyc_GHE1_1782_MONOMER

16. L-serine:tRNASec ligase (AMP-forming) (MNXR60695_i), EC 6.1.1.11
   H(+) + ATP + L-serine + tRNA(Sec) <-> diphosphate(3-) + AMP + L-seryl-tRNA(Sec)  (intracellular)
   Genes: Rsph17025_0453 or MetaCyc_GHE1_1782_MONOMER

17. L-Valine:tRNAVal ligase (AMP-forming) (MNXR50045_i), EC 6.1.1.9
   H(+) + diphosphate(3-) + AMP + L-valyl-tRNA(Val) <-> L-valine zwitterion + ATP + tRNA(Val)  (intracellular)
   Genes: Rsph17025_3087 or MetaCyc_GHE1_4413_MONOMER

18. L-Alanine:tRNA(Ala) ligase (AMP-forming) (MNXR39686_i), EC 6.1.1.7
   H(+) + diphosphate(3-) + AMP + Ala-tRNA(Ala) <-> ATP + L-alanine zwitterion + tRNA(Ala)  (intracellular)
   Genes: Rsph17025_2372 or MetaCyc_GHE1_3699_MONOMER

19. L-Lysine:tRNALys ligase (AMP-forming) (MNXR55679_i), EC 6.1.1.6
   H(+) + ATP + L-lysinium(1+) + MNXM95609 <-> diphosphate(3-) + AMP + L-lysyl-tRNA(Lys)  (intracellular)
   Genes: Rsph17025_0487 or Rsph17025_2403 or MetaCyc_GHE1_1816_MONOMER or MetaCyc_GHE1_3730_MONOMER

20. L-Leucine:tRNA(Leu) ligase (AMP-forming) (MNXR48611_i), EC 6.1.1.4
   H(+) + diphosphate(3-) + AMP + Leu-tRNA(Leu) <-> L-leucine zwitterion + ATP + tRNA(Leu)  (intracellular)
   Genes: Rsph17025_3135 or MetaCyc_GHE1_4461_MONOMER

21. L-Threonine:tRNA(Thr) ligase (AMP-forming) (MNXR48616_i), EC 6.1.1.3
   H(+) + diphosphate(3-) + AMP + L-threonyl-tRNA(Thr) <-> L-threonine zwitterion + ATP + tRNA(Thr)  (intracellular)
   Genes: Rsph17025_0851 or MetaCyc_GHE1_2179_MONOMER

22. L-Tryptophan -tRNA(Trp) ligase (AMP-forming) (MNXR48617_i), EC 6.1.1.2
   H(+) + diphosphate(3-) + AMP + L-tryptophyl-tRNA(Trp) <-> ATP + tRNA(Trp) + L-tryptophan zwitterion  (intracellular)
   Genes: Rsph17025_0466 or MetaCyc_GHE1_1795_MONOMER

23. L-Tyrosine:tRNA(Tyr) ligase (AMP-forming) (MNXR39679_i), EC 6.1.1.1
   H(+) + diphosphate(3-) + AMP + L-tyrosyl-tRNA(Tyr) <-> ATP + L-tyrosine zwitterion + tRNA(Tyr)  (intracellular)
   Genes: Rsph17025_0927 or MetaCyc_GHE1_2255_MONOMER

24. L-proline:tRNA(Pro) ligase (AMP-forming) (MNXR39691_i), EC 6.1.1.15
   H(+) + diphosphate(3-) + AMP + L-prolyl-tRNA(Pro) <-> L-proline + ATP + tRNA(Pro)  (intracellular)
   Genes: Rsph17025_0401 or MetaCyc_GHE1_1730_MONOMER

25. selenophosphate:L-seryl-tRNASec selenium transferase (MNXR55909_i), EC 2.9.1.1
   H(+) + phosphate + L-selenocysteinyl-tRNA(Sec) <-> selenophosphate + L-seryl-tRNA(Sec)  (intracellular)

Genes: Rsph17025_0151, Rsph17025_0382, Rsph17025_3092, MetaCyc_GHE1_4418_MONOMER, MetaCyc_GHE1_1711_MONOMER, MetaCyc_GHE1_2492_MONOMER, Rsph17025_0499, MetaCyc_GHE1_1828_MONOMER, Rsph17025_3951, MetaCyc_GHE1_1265_MONOMER, Rsph17025_2489, Rsph17025_2491, MetaCyc_GHE1_3816_MONOMER, MetaCyc_GHE1_3818_MONOMER, Rsph17025_0902, MetaCyc_GHE1_2230_MONOMER, Rsph17025_2071, Rsph17025_4079, MetaCyc_GHE1_3398_MONOMER, Rsph17025_0642, Rsph17025_0644, MetaCyc_GHE1_1971_MONOMER, MetaCyc_GHE1_1973_MONOMER, Rsph17025_0365, MetaCyc_GHE1_1694_MONOMER, Rsph17025_0453, MetaCyc_GHE1_1782_MONOMER, Rsph17025_2349, MetaCyc_GHE1_3676_MONOMER, Rsph17025_3087, MetaCyc_GHE1_4413_MONOMER, Rsph17025_2372, MetaCyc_GHE1_3699_MONOMER, Rsph17025_0487, Rsph17025_2403, MetaCyc_GHE1_1816_MONOMER, MetaCyc_GHE1_3730_MONOMER, Rsph17025_3135, MetaCyc_GHE1_4461_MONOMER, Rsph17025_0851, MetaCyc_GHE1_2179_MONOMER, Rsph17025_0466, MetaCyc_GHE1_1795_MONOMER, Rsph17025_0927, MetaCyc_GHE1_2255_MONOMER, Rsph17025_0401, MetaCyc_GHE1_1730_MONOMER, Rsph17025_2226, Rsph17025_2227, Rsph17025_2898, Rsph17025_3085